Cardiolipin Biosynthesis CL(18:4(6Z,9Z,12Z,15Z)/22:5(4Z,7Z,10Z,13Z,16Z)/18:2(9Z,12Z)/18:0) (PW304238)

Organism: Mus musculus
Category: Metabolic
Propagated by homology from PW222206

Reactions among these elements:
1. Dihydroxyacetone phosphate + NADH => Glycerol 3-phosphate + NAD; catalyst: Glycerol-3-phosphate dehydrogenase [NAD(+)], cytoplasmic (Gpd1)
2. Stearidonoyl-CoA + Glycerol 3-phosphate => Coenzyme A + LysoPA(18:4(6Z,9Z,12Z,15Z)/0:0); catalyst: Glycerol-3-phosphate acyltransferase (Gpam)
3. LysoPA(18:4(6Z,9Z,12Z,15Z)/0:0) + Osbondoyl-CoA => Coenzyme A + PA(18:4(6Z,9Z,12Z,15Z)/22:5(4Z,7Z,10Z,13Z,16Z)); catalyst: 1-Acyl-sn-glycerol-3-phosphate acyltransferase epsilon

Proteins:
Glycerol-3-phosphate dehydrogenase [NAD(+)], cytoplasmic (Gpd1, P13707); Glycerol-3-phosphate dehydrogenase [NAD(+)], cytoplasmic (Gpd1, Q5DTS5); 1-Acyl-sn-glycerol-3-phosphate acyltransferase epsilon (Agpat5, Q9D1E8); 1-acyl-sn-glycerol-3-phosphate acyltransferase epsilon (Agpat5, Q8CGN6); Phosphatidate cytidylyltransferase 2 (Cds2, Q99L43); Phosphatidate cytidylyltransferase 2 (Cds2, Q6NSU1); CDP-diacylglycerol--glycerol-3-phosphate 3-phosphatidyltransferase, mitochondrial (Pgs1, Q8BHF7); CDP-diacylglycerol--glycerol-3-phosphate 3-phosphatidyltransferase, mitochondrial (Pgs1, Q8R4R7); Phosphatidylglycerophosphatase and protein-tyrosine phosphatase 1 (Ptpmt1, Q66GT5); Phosphatidylglycerophosphatase and protein-tyrosine phosphatase 1 (Ptpmt1, Q9D622); Glycerol-3-phosphate acyltransferase; Cardiolipin synthase

Genes in the diagram:
Gpam, Crls1

Metabolites:
CDP-DG(18:2(9Z,12Z)/18:0); Coenzyme A; Cytidine monophosphate; Cytidine triphosphate; Dihydroxyacetone phosphate; Glycerol 3-phosphate; Hydrogen Ion; LysoPA(18:4(6Z,9Z,12Z,15Z)/0:0); NAD; NADH; Osbondoyl-CoA; PA(18:4(6Z,9Z,12Z,15Z)/22:5(4Z,7Z,10Z,13Z,16Z)); PG(16:0/16:0); Phosphate; Pyrophosphate; Stearidonoyl-CoA; Water

Description:
Cardiolipin (CL) is an important component of the inner mitochondrial membrane where it constitutes about 20% of the total lipid composition. It is essential for the optimal function of numerous enzymes that are involved in mitochondrial energy metabolism (Wikipedia). Cardiolipin biosynthesis occurs mainly in the mitochondria, but there also exists an alternative synthesis route for CDP-diacylglycerol that takes place in the endoplasmic reticulum. This second route may supplement this pathway. All membrane-localized enzymes are coloured dark green in the image. First, dihydroxyacetone phosphate (or glycerone phosphate) from glycolysis is used by the cytosolic enzyme glycerol-3-phosphate dehydrogenase [NAD(+)] to synthesize sn-glycerol 3-phosphate. Second, the mitochondrial outer membrane enzyme glycerol-3-phosphate acyltransferase esterifies an acyl-group to the sn-1 position of sn-glycerol 3-phosphate to form 1-acyl-sn-glycerol 3-phosphate (lysophosphatidic acid or LPA). Third, the enzyme 1-acyl-sn-glycerol-3-phosphate acyltransferase converts LPA into phosphatidic acid (PA or 1,2-diacyl-sn-glycerol 3-phosphate) by esterifying an acyl-group to the sn-2 position of the glycerol backbone. PA is then transferred to the inner mitochondrial membrane to continue cardiolipin synthesis. Fourth, magnesium-dependent phosphatidate cytidylyltransferase catalyzes the conversion of PA into CDP-diacylglycerol. Fifth, CDP-diacylglycerol--glycerol-3-phosphate 3-phosphatidyltransferase synthesizes phosphatidylglycerophosphate (PGP). Sixth, phosphatidylglycerophosphatase and protein-tyrosine phosphatase dephosphorylates PGP to form phosphatidylglycerol (PG). Last, cardiolipin synthase catalyzes the synthesis of cardiolipin by transferring a phosphatidyl group from a second CDP-diacylglycerol to PG. It requires a divalent metal cation cofactor.